Ribosome - Halorubrum sp. BOL3-1
KEGG pathway halb03010
Organism: Halorubrum sp. BOL3-1 (Prokaryotes > Archaea > Methanobacteriota > Halorubrum)
Projected from a reference pathway through KEGG orthologs, so not all of it need apply to this organism.
Class: Genetic Information Processing > Translation

[Genes]
* EKH57_00695: 30S ribosomal protein S2 [K02967]
* EKH57_12960: 30S ribosomal protein S3 [K02982]
* EKH57_00745: 30S ribosomal protein S4 [K02986]
* EKH57_13030: 30S ribosomal protein S5 [K02988]
* EKH57_11895: 30S ribosomal protein S7 [K02992]
* EKH57_13005: 30S ribosomal protein S8 [K02994]
* EKH57_00715: 30S ribosomal protein S9 [K02996]
* EKH57_10590: 30S ribosomal protein S10 [K02946]
* EKH57_00740: 30S ribosomal protein S11 [K02948]
* EKH57_11890: 30S ribosomal protein S12 [K02950]
* EKH57_00750: 30S ribosomal protein S13 [K02952]
* EKH57_04270: 30S ribosomal protein S14 [K02954]
* EKH57_13000: 30S ribosomal protein S14 [K02954]
* EKH57_08275: 30S ribosomal protein S15 [K02956]
* EKH57_12975: 30S ribosomal protein S17 [K02961]
* EKH57_12950: 30S ribosomal protein S19 [K02965]
* EKH57_08260: 30S ribosomal protein S3ae [K02984]
* EKH57_12990: 30S ribosomal protein S4e [K02987]
* EKH57_05960: 30S ribosomal protein S6e [K02991]
* EKH57_15070: 30S ribosomal protein S8e [K02995]
* EKH57_13320: 30S ribosomal protein S17e [K02962]
* EKH57_13455: 30S ribosomal protein S19e [K02966]
* rps24e (EKH57_13260): 30S ribosomal protein S24e [K02974]
* EKH57_04515: 30S ribosomal protein S27e [K02978]
* EKH57_17120: 30S ribosomal protein S28e [K02979]
* EKH57_12345: 50S ribosomal protein L1 [K02863]
* EKH57_12945: 50S ribosomal protein L2 [K02886]
* EKH57_12930: 50S ribosomal protein L3 [K02906]
* EKH57_12995: 50S ribosomal protein L5 [K02931]
* EKH57_13010: 50S ribosomal protein L6 [K02933]
* EKH57_12340: 50S ribosomal protein L10 [K02864]
* EKH57_14155: 50S ribosomal protein L11 [K02867]
* rpl12p (EKH57_12335): 50S ribosomal protein P1 [K02869]
* EKH57_00720: 50S ribosomal protein L13 [K02871]
* EKH57_12980: 50S ribosomal protein L14 [K02874]
* EKH57_13040: 50S ribosomal protein L15 [K02876]
* EKH57_13025: 50S ribosomal protein L18 [K02881]
* EKH57_12955: 50S ribosomal protein L22 [K02890]
* EKH57_12940: 50S ribosomal protein L23 [K02892]
* EKH57_12985: 50S ribosomal protein L24 [K02895]
* rpmC (EKH57_12965): 50S ribosomal protein L29 [K02904]
* EKH57_13035: 50S ribosomal protein L30 [K02907]
* EKH57_12935: 50S ribosomal protein L4 [K02930]
* EKH57_17115: 50S ribosomal protein L7ae [K02936]
* EKH57_11625: 50S ribosomal protein L16 [K02866]
* EKH57_09540: 50S ribosomal protein L15e [K02877]
* EKH57_00725: 50S ribosomal protein L18e [K02883]
* EKH57_13020: 50S ribosomal protein L19e [K02885]
* EKH57_13845: 50S ribosomal protein L21e [K02889]
* EKH57_17125: 50S ribosomal protein L24e [K02896]
* EKH57_03520: 50S ribosomal protein L31e [K02910]
* EKH57_13015: 50S ribosomal protein L32e [K02912]
* EKH57_17105: 50S ribosomal protein L37e [K02922]
* EKH57_08555: 50S ribosomal protein L37ae [K02921]
* EKH57_03515: 50S ribosomal protein L39e [K02924]
* EKH57_10125: 50S ribosomal protein L40e [K02927]
* EKH57_04510: 50S ribosomal protein L44e [K02929]
* EKH57_03530: 50S ribosomal protein L18a [K02944]
* EKH57_11435: 16S ribosomal RNA [K01977]
* EKH57_00370: 16S ribosomal RNA [K01977]
* EKH57_02640: 23S ribosomal RNA [K01980]
* EKH57_00360: 23S ribosomal RNA [K01980]
* rrf (EKH57_00355): 5S ribosomal RNA [K01985]
